AGORA2 Helicobacter pylori Hp H 34: Purine catabolism
Organism: Helicobacter pylori Hp H 34
10 reactions and 11 genes.
Reactions are grouped by the subsystem they have in other AGORA2 strains.

- 5-Hydroxyisourate + H2O ⇌ 5-Hydroxy-2-oxo-4-ureido-2,5-dihydro-1H-imidazole-5-carboxylate + H+ in the cytoplasm. 5-Hydroxyisourate amidohydrolase, encoded by WP_000924954.1 or WP_000406666.1 or AYS24_RS02735 or AYS24_RS04730.
- Nebularine + phosphate ⇌ Purine + alpha-D-Ribose 1-phosphate in the cytoplasm. Purine nucleoside:orthophosphate ribosyltransferase, encoded by WP_000187723.1 or WP_000725464.1.
- Guanosine + phosphate ⇌ Guanine + alpha-D-Ribose 1-phosphate in the cytoplasm. Purine-Nucleoside Phosphorylase (Guanosine) (EC 2.4.2.1, 2.4.2.15), encoded by AYS24_RS06805 or WP_000725464.1 or WP_000187723.1 or WP_000404047.1.
- Deoxyguanosine + phosphate ⇌ 2-Deoxy-D-ribose 1-phosphate + Guanine in the cytoplasm. Purine-Nucleoside Phosphorylase (Deoxyguanosine) (EC 2.4.2.1, 2.4.2.4), encoded by AYS24_RS06805 or WP_000725464.1 or WP_000187723.1.
- 2-deoxyadenosine + phosphate ⇌ 2-Deoxy-D-ribose 1-phosphate + Adenine in the cytoplasm. Purine-Nucleoside Phosphorylase (Deoxyadenosine) (EC 2.4.2.1), encoded by AYS24_RS06805 or WP_000187723.1 or WP_000725464.1.
- Deoxyinosine + phosphate ⇌ 2-Deoxy-D-ribose 1-phosphate + Hypoxanthine in the cytoplasm. Purine-Nucleoside Phosphorylase (Deoxyinosine) (EC 2.4.2.1, 2.4.2.4), encoded by AYS24_RS06805 or WP_000725464.1 or WP_000187723.1.
- Inosine + phosphate ⇌ Hypoxanthine + alpha-D-Ribose 1-phosphate in the cytoplasm. Purine-Nucleoside Phosphorylase (Inosine) (EC 2.4.2.1, 2.4.2.15), encoded by AYS24_RS06805 or WP_000725464.1 or WP_000187723.1 or WP_000404047.1.
- 5-Ureido-4-imidazole carboxylate + H2O + 2 H+ ⇌ 4-Amino-5-imidazolecarboxylic acid + CO2 + Ammonium in the cytoplasm. 5-Ureido-4-imidazole carboxylate hydrolase, encoded by AYS24_RS01680 or WP_000827182.1.
- H2O + Ureidoglycine ⇌ Ammonium + (-)-Ureidoglycolate in the cytoplasm. Ureidoglycine aminohydrolase (EC 3.5.3.26), encoded by WP_000827182.1 or AYS24_RS01680.
- Diphosphate + Xanthosine 5-phosphate ⇌ 5-Phospho-alpha-D-ribose 1-diphosphate + Xanthine in the cytoplasm. Xanthine phosphoribosyltransferase, reversible (EC 2.4.2.22, 2.4.2.8), encoded by AYS24_RS05465.